Metabolic pathways - Christiangramia salexigens (part 3 of 6)
KEGG pathway grl01100
Organism: Christiangramia salexigens (Prokaryotes > Bacteria > Bacteroidota > Christiangramia)
Projected from a reference pathway through KEGG orthologs, so not all of it need apply to this organism.

Tetrahydrofolate biosynthesis, GTP => THF (module M00126, partly present)
3) 2,5-Diaminopyrimidine nucleoside triphosphate <=> 2,5-Diamino-6-(5'-triphosphoryl-3',4'-trihydroxy-2'-oxopentyl)-amino-4-oxopyrimidine (R05048, EC 3.5.4.16). Catalysed by GTP cyclohydrolase IA: LPB144_04210, LPB144_12890.
4) 2,5-Diamino-6-(5'-triphosphoryl-3',4'-trihydroxy-2'-oxopentyl)-amino-4-oxopyrimidine <=> 7,8-Dihydroneopterin 3'-triphosphate. 7,8-Dihydroneopterin 3'-triphosphate + H2O <=> 2,5-Diamino-6-(5'-triphosphoryl-3',4'-trihydroxy-2'-oxopentyl)-amino-4-oxopyrimidine (R04639, EC 3.5.4.16). Catalysed by GTP cyclohydrolase IA: LPB144_04210, LPB144_12890.
5) 7,8-Dihydroneopterin 3'-triphosphate <=> Dihydroneopterin phosphate. Reaction R04638. No gene is listed for this step.
6) Dihydroneopterin phosphate <=> 7,8-Dihydroneopterin. Reaction R04621. No gene is listed for this step.
7) 7,8-Dihydroneopterin <=> 6-(Hydroxymethyl)-7,8-dihydropterin. 7,8-Dihydroneopterin <=> Glycolaldehyde + 6-(Hydroxymethyl)-7,8-dihydropterin (R03504, EC 4.1.2.25). Catalysed by 7,8-dihydroneopterin aldolase/epimerase/oxygenase: LPB144_10415.
8) 6-(Hydroxymethyl)-7,8-dihydropterin <=> 6-Hydroxymethyl-7,8-dihydropterin diphosphate. Reaction R03503. No gene is listed for this step.
9) From the product of step 7: 6-(Hydroxymethyl)-7,8-dihydropterin <=> Dihydropteroate. 6-(Hydroxymethyl)-7,8-dihydropterin + 4-Aminobenzoate <=> Dihydropteroate + H2O (R03066, EC 2.5.1.15). Catalysed by dihydropteroate synthase: LPB144_07090.
10) From the product of step 8: 6-Hydroxymethyl-7,8-dihydropterin diphosphate <=> Dihydropteroate. 6-Hydroxymethyl-7,8-dihydropterin diphosphate + 4-Aminobenzoate <=> Diphosphate + Dihydropteroate (R03067, EC 2.5.1.15). Catalysed by dihydropteroate synthase: LPB144_07090.
11) Dihydropteroate <=> Dihydrofolate. ATP + Dihydropteroate + L-Glutamate <=> ADP + Orthophosphate + Dihydrofolate (R02237, EC 6.3.2.12, 6.3.2.17). Catalysed by dihydrofolate synthase / folylpolyglutamate synthase: LPB144_12160.
12) Dihydrofolate <=> Tetrahydrofolate. Tetrahydrofolate + NAD+ <=> Dihydrofolate + NADH + H+ (R00936, EC 1.5.1.3). Catalysed by dihydrofolate reductase: LPB144_07810. Alternatively: Tetrahydrofolate + NADP+ <=> Dihydrofolate + NADPH + H+ (R00939, EC 1.5.1.3). Catalysed by dihydrofolate reductase: LPB144_07810.

KDO2-lipid A biosynthesis, Raetz pathway, LpxL-LpxM type (module M00060, partly present)
1) UDP-N-acetyl-alpha-D-glucosamine <=> UDP-3-O-(3-hydroxytetradecanoyl)-N-acetylglucosamine. (3R)-3-Hydroxytetradecanoyl-[acyl-carrier protein] + UDP-N-acetyl-alpha-D-glucosamine <=> Acyl-carrier protein + UDP-3-O-(3-hydroxytetradecanoyl)-N-acetylglucosamine (R04567, EC 2.3.1.129). Catalysed by UDP-N-acetylglucosamine acyltransferase: LPB144_03155.
2) UDP-3-O-(3-hydroxytetradecanoyl)-N-acetylglucosamine <=> UDP-3-O-(3-hydroxytetradecanoyl)-D-glucosamine. UDP-3-O-(3-hydroxytetradecanoyl)-N-acetylglucosamine + H2O <=> UDP-3-O-(3-hydroxytetradecanoyl)-D-glucosamine + Acetate (R04587, EC 3.5.1.108). Catalysed by UDP-3-O-[3-hydroxymyristoyl] N-acetylglucosamine deacetylase / 3-hydroxyacyl-[acyl-carrier-protein] dehydratase: LPB144_03150.
3) UDP-3-O-(3-hydroxytetradecanoyl)-D-glucosamine <=> UDP-2,3-bis(3-hydroxytetradecanoyl)glucosamine. UDP-3-O-(3-hydroxytetradecanoyl)-D-glucosamine + (3R)-3-Hydroxytetradecanoyl-[acyl-carrier protein] <=> UDP-2,3-bis(3-hydroxytetradecanoyl)glucosamine + Acyl-carrier protein (R04550, EC 2.3.1.191). Catalysed by UDP-3-O-[3-hydroxymyristoyl] glucosamine N-acyltransferase: LPB144_03145, LPB144_03165.
4) UDP-2,3-bis(3-hydroxytetradecanoyl)glucosamine <=> Lipid X. UDP-2,3-bis(3-hydroxytetradecanoyl)glucosamine + H2O <=> UMP + Lipid X (R04549, EC 3.6.1.54). Catalysed by UDP-2,3-diacylglucosamine hydrolase: LPB144_10185.
5) UDP-2,3-bis(3-hydroxytetradecanoyl)glucosamine + Lipid X <=> Lipid A disaccharide. UDP-2,3-bis(3-hydroxytetradecanoyl)glucosamine + Lipid X <=> UDP + Lipid A disaccharide (R04606, EC 2.4.1.182). Catalysed by lipid-A-disaccharide synthase: LPB144_11890.
6) Lipid A disaccharide <=> 2,3,2'3'-Tetrakis(3-hydroxytetradecanoyl)-D-glucosaminyl-1,6-beta-D-glucosamine 1,4'-bisphosphate. ATP + Lipid A disaccharide <=> ADP + 2,3,2'3'-Tetrakis(3-hydroxytetradecanoyl)-D-glucosaminyl-1,6-beta-D-glucosamine 1,4'-bisphosphate (R04657, EC 2.7.1.130). Catalysed by tetraacyldisaccharide 4'-kinase: LPB144_13035.
7) 2,3,2'3'-Tetrakis(3-hydroxytetradecanoyl)-D-glucosaminyl-1,6-beta-D-glucosamine 1,4'-bisphosphate <=> 3-Deoxy-D-manno-octulosonyl-lipid IV(A). 2,3,2'3'-Tetrakis(3-hydroxytetradecanoyl)-D-glucosaminyl-1,6-beta-D-glucosamine 1,4'-bisphosphate + CMP-3-deoxy-D-manno-octulosonate <=> 3-Deoxy-D-manno-octulosonyl-lipid IV(A) + CMP (R04658, EC 2.4.99.12). Catalysed by 3-deoxy-D-manno-octulosonic-acid transferase: LPB144_07840.
8) 3-Deoxy-D-manno-octulosonyl-lipid IV(A) <=> KDO2-lipid IVA. 3-Deoxy-D-manno-octulosonyl-lipid IV(A) + CMP-3-deoxy-D-manno-octulosonate <=> KDO2-lipid IVA + CMP (R05074, EC 2.4.99.13). Catalysed by 3-deoxy-D-manno-octulosonic-acid transferase: LPB144_07840.
9) KDO2-lipid IVA <=> Lauroyl-KDO2-lipid IV(A). Dodecanoyl-[acyl-carrier protein] + KDO2-lipid IVA <=> Lauroyl-KDO2-lipid IV(A) + Acyl-carrier protein (R05146, EC 2.3.1.241). Catalysed by Kdo2-lipid IVA lauroyltransferase/acyltransferase: LPB144_01980.
10) Lauroyl-KDO2-lipid IV(A) <=> KDO2-lipid A. Reaction R05075. No gene is listed for this step.

Lysine biosynthesis, succinyl-DAP pathway, aspartate => lysine (module M00016, partly present)
1) L-Aspartate <=> 4-Phospho-L-aspartate. Reaction R00480 (LPB144_03805, LPB144_09495, LPB144_02250), as in step 1 of module M00527.
2) 4-Phospho-L-aspartate <=> L-Aspartate 4-semialdehyde. Reaction R02291 (LPB144_10225), as in step 2 of module M00527.
3) L-Aspartate 4-semialdehyde <=> (2S,4S)-4-Hydroxy-2,3,4,5-tetrahydrodipicolinate. Reaction R10147 (LPB144_00560), as in step 3 of module M00527.
4) (2S,4S)-4-Hydroxy-2,3,4,5-tetrahydrodipicolinate <=> 2,3,4,5-Tetrahydrodipicolinate. Reaction R04198 (LPB144_01195), as in step 4 of module M00527. Alternatively: Reaction R04199 (LPB144_01195), as in step 4 of module M00527.
5) 2,3,4,5-Tetrahydrodipicolinate <=> N-Succinyl-2-L-amino-6-oxoheptanedioate. Succinyl-CoA + 2,3,4,5-Tetrahydrodipicolinate + H2O <=> CoA + N-Succinyl-2-L-amino-6-oxoheptanedioate (R04365, EC 2.3.1.117). Catalysed by 2,3,4,5-tetrahydropyridine-2,6-dicarboxylate N-succinyltransferase: LPB144_05945.
6) N-Succinyl-2-L-amino-6-oxoheptanedioate <=> N-Succinyl-LL-2,6-diaminoheptanedioate. N-Succinyl-LL-2,6-diaminoheptanedioate + 2-Oxoglutarate <=> N-Succinyl-2-L-amino-6-oxoheptanedioate + L-Glutamate (R04475, EC 2.6.1.17). Catalysed by acetylornithine/N-succinyldiaminopimelate aminotransferase: LPB144_01050, LPB144_01755.
7) N-Succinyl-LL-2,6-diaminoheptanedioate <=> LL-2,6-Diaminoheptanedioate. Reaction R02734. No gene is listed for this step.
8) LL-2,6-Diaminoheptanedioate <=> meso-2,6-Diaminoheptanedioate. Reaction R02735 (LPB144_00455), as in step 6 of module M00527.
9) meso-2,6-Diaminoheptanedioate <=> L-Lysine. Reaction R00451 (LPB144_00940), as in step 7 of module M00527.

Riboflavin biosynthesis, plants and bacteria, GTP => riboflavin/FMN/FAD (module M00125, partly present)
1) GTP <=> 2,5-Diamino-6-(5-phospho-D-ribosylamino)pyrimidin-4(3H)-one. GTP + 4 H2O <=> Formate + 2,5-Diamino-6-(5-phospho-D-ribosylamino)pyrimidin-4(3H)-one + 2 Orthophosphate (R00425, EC 3.5.4.25). Catalysed by 3,4-dihydroxy 2-butanone 4-phosphate synthase / GTP cyclohydrolase II: LPB144_01445.
2) 2,5-Diamino-6-(5-phospho-D-ribosylamino)pyrimidin-4(3H)-one <=> 5-Amino-6-(5'-phosphoribosylamino)uracil. 2,5-Diamino-6-(5-phospho-D-ribosylamino)pyrimidin-4(3H)-one + H2O <=> 5-Amino-6-(5'-phosphoribosylamino)uracil + Ammonia (R03459, EC 3.5.4.26). Catalysed by diaminohydroxyphosphoribosylaminopyrimidine deaminase / 5-amino-6-(5-phosphoribosylamino)uracil reductase: LPB144_00510.
3) 5-Amino-6-(5'-phosphoribosylamino)uracil <=> 5-Amino-6-(5'-phospho-D-ribitylamino)uracil. 5-Amino-6-(5'-phospho-D-ribitylamino)uracil + NADP+ <=> 5-Amino-6-(5'-phosphoribosylamino)uracil + NADPH + H+ (R03458, EC 1.1.1.193). Catalysed by diaminohydroxyphosphoribosylaminopyrimidine deaminase / 5-amino-6-(5-phosphoribosylamino)uracil reductase: LPB144_00510.
4) 5-Amino-6-(5'-phospho-D-ribitylamino)uracil <=> 5-Amino-6-(1-D-ribitylamino)uracil. Reaction R07280. No gene is listed for this step.
5) New starting compound: D-Ribulose 5-phosphate <=> L-3,4-Dihydroxybutan-2-one 4-phosphate. D-Ribulose 5-phosphate <=> L-3,4-Dihydroxybutan-2-one 4-phosphate + Formate (R07281, EC 4.1.99.12). Catalysed by 3,4-dihydroxy 2-butanone 4-phosphate synthase / GTP cyclohydrolase II: LPB144_01445.
6) 5-Amino-6-(1-D-ribitylamino)uracil + L-3,4-Dihydroxybutan-2-one 4-phosphate <=> 6,7-Dimethyl-8-(D-ribityl)lumazine. 5-Amino-6-(1-D-ribitylamino)uracil + L-3,4-Dihydroxybutan-2-one 4-phosphate <=> 6,7-Dimethyl-8-(D-ribityl)lumazine + 2 H2O + Orthophosphate (R04457, EC 2.5.1.78). Catalysed by 6,7-dimethyl-8-ribityllumazine synthase: LPB144_01155.
7) 6,7-Dimethyl-8-(D-ribityl)lumazine <=> Riboflavin. 2 6,7-Dimethyl-8-(D-ribityl)lumazine <=> Riboflavin + 5-Amino-6-(1-D-ribitylamino)uracil (R00066, EC 2.5.1.9). Catalysed by riboflavin synthase: LPB144_10285.
8) Riboflavin <=> FMN. ATP + Riboflavin <=> ADP + FMN (R00549, EC 2.7.1.26). Catalysed by riboflavin kinase / FMN adenylyltransferase: LPB144_09550.
9) FMN <=> FAD. ATP + FMN <=> Diphosphate + FAD (R00161, EC 2.7.7.2). Catalysed by riboflavin kinase / FMN adenylyltransferase: LPB144_09550.

Pentose phosphate pathway (Pentose phosphate cycle) (module M00004, partly present)
1) beta-D-Glucose 6-phosphate <=> D-Glucono-1,5-lactone 6-phosphate. Reaction R02736 or R10907. No gene is listed for this step.
2) D-Glucono-1,5-lactone 6-phosphate <=> 6-Phospho-D-gluconate. D-Glucono-1,5-lactone 6-phosphate + H2O <=> 6-Phospho-D-gluconate (R02035, EC 3.1.1.31). Catalysed by 6-phosphogluconolactonase: LPB144_03270.
3) 6-Phospho-D-gluconate <=> D-Ribulose 5-phosphate. Reaction R01528 or R10221. No gene is listed for this step.
4) D-Ribulose 5-phosphate <=> D-Xylulose 5-phosphate. Reaction R01529 (LPB144_07340), as in step 4 of module M00007.
5) From the product of step 3: D-Ribulose 5-phosphate <=> D-Ribose 5-phosphate. Reaction R01056 (LPB144_10390), as in step 5 of module M00007.
6) D-Ribose 5-phosphate + D-Xylulose 5-phosphate <=> Sedoheptulose 7-phosphate + D-Glyceraldehyde 3-phosphate. Reaction R01641 (LPB144_00315, LPB144_00320), as in step 3 of module M00007.
7) Sedoheptulose 7-phosphate + D-Glyceraldehyde 3-phosphate <=> D-Erythrose 4-phosphate + D-Fructose 6-phosphate. Reaction R08575 (LPB144_05860), as in step 2 of module M00007.
8) D-Erythrose 4-phosphate + D-Xylulose 5-phosphate <=> D-Fructose 6-phosphate + D-Glyceraldehyde 3-phosphate. Reaction R01067 (LPB144_00315, LPB144_00320), as in step 1 of module M00007.
9) D-Fructose 6-phosphate <=> alpha-D-Glucose 6-phosphate. Reaction R13199 (LPB144_11050), as in step 2 of module M00001.
10) alpha-D-Glucose 6-phosphate <=> beta-D-Glucose 6-phosphate (R02739, EC 5.3.1.9). Catalysed by glucose-6-phosphate isomerase: LPB144_11050.

Menaquinone biosynthesis, chorismate (+ polyprenyl-PP) => menaquinol (module M00116, partly present)
1) Chorismate <=> Isochorismate (R01717, EC 5.4.4.2). Catalysed by isochorismate synthase: LPB144_01885.
2) Isochorismate <=> 2-Succinyl-5-enolpyruvyl-6-hydroxy-3-cyclohexene-1-carboxylate. Isochorismate + 2-Oxoglutarate <=> 2-Succinyl-5-enolpyruvyl-6-hydroxy-3-cyclohexene-1-carboxylate + CO2 (R08165, EC 2.2.1.9). Catalysed by 2-succinyl-5-enolpyruvyl-6-hydroxy-3-cyclohexene-1-carboxylate synthase: LPB144_01890.
3) 2-Succinyl-5-enolpyruvyl-6-hydroxy-3-cyclohexene-1-carboxylate <=> (1R,6R)-6-Hydroxy-2-succinylcyclohexa-2,4-diene-1-carboxylate. Reaction R08166. No gene is listed for this step.
4) (1R,6R)-6-Hydroxy-2-succinylcyclohexa-2,4-diene-1-carboxylate <=> 2-Succinylbenzoate. 2-Succinylbenzoate + H2O <=> (1R,6R)-6-Hydroxy-2-succinylcyclohexa-2,4-diene-1-carboxylate (R04031, EC 4.2.1.113). Catalysed by o-succinylbenzoate synthase: LPB144_06085.
5) 2-Succinylbenzoate <=> 2-Succinylbenzoyl-CoA. ATP + 2-Succinylbenzoate + CoA <=> AMP + Diphosphate + 2-Succinylbenzoyl-CoA (R04030, EC 6.2.1.26). Catalysed by o-succinylbenzoate---CoA ligase: LPB144_06075.
6) 2-Succinylbenzoyl-CoA <=> 1,4-Dihydroxy-2-naphthoyl-CoA. 2-Succinylbenzoyl-CoA <=> 1,4-Dihydroxy-2-naphthoyl-CoA + H2O (R07263, EC 4.1.3.36). Catalysed by naphthoate synthase: LPB144_01915.
7) 1,4-Dihydroxy-2-naphthoyl-CoA <=> 1,4-Dihydroxy-2-naphthoate. 1,4-Dihydroxy-2-naphthoyl-CoA + H2O <=> 1,4-Dihydroxy-2-naphthoate + CoA (R07262, EC 3.1.2.28). Catalysed by 1,4-dihydroxy-2-naphthoyl-CoA hydrolase: LPB144_01880.
8) 1,4-Dihydroxy-2-naphthoate + all-trans-Polyprenyl diphosphate <=> Demethylmenaquinol. all-trans-Polyprenyl diphosphate + 1,4-Dihydroxy-2-naphthoate <=> Demethylmenaquinol + Diphosphate + CO2 (R10757, EC 2.5.1.74). Catalysed by 1,4-dihydroxy-2-naphthoate polyprenyltransferase: LPB144_06095.
9) Demethylmenaquinol <=> Menaquinol. Demethylmenaquinol + S-Adenosyl-L-methionine <=> Menaquinol + S-Adenosyl-L-homocysteine (R09736, EC 2.1.1.163). Catalysed by demethylmenaquinone methyltransferase / 2-methoxy-6-polyprenyl-1,4-benzoquinol methylase: LPB144_07295.

Pimeloyl-ACP biosynthesis, BioC-BioH pathway, malonyl-ACP => pimeloyl-ACP (module M00572, partly present)
1) Malonyl-[acyl-carrier protein] <=> Malonyl-[acp] methyl ester. Reaction R09543. No gene is listed for this step.
2) Malonyl-[acp] methyl ester <=> 3-Ketoglutaryl-[acp] methyl ester. Malonyl-[acp] methyl ester + Malonyl-[acyl-carrier protein] <=> 3-Ketoglutaryl-[acp] methyl ester + CO2 + Acyl-carrier protein (R10115, EC 2.3.1.179, 2.3.1.41). Catalysed by 3-oxoacyl-[acyl-carrier-protein] synthase I: LPB144_03365, LPB144_03635; 3-oxoacyl-[acyl-carrier-protein] synthase II: LPB144_10090.
3) 3-Ketoglutaryl-[acp] methyl ester <=> 3-Hydroxyglutaryl-[acp] methyl ester. 3-Ketoglutaryl-[acp] methyl ester + NADPH + H+ <=> 3-Hydroxyglutaryl-[acp] methyl ester + NADP+ (R10116, EC 1.1.1.100). Catalysed by 3-oxoacyl-[acyl-carrier protein] reductase: LPB144_03180, LPB144_03345, LPB144_03910.
4) 3-Hydroxyglutaryl-[acp] methyl ester <=> Enoylglutaryl-[acp] methyl ester. 3-Hydroxyglutaryl-[acp] methyl ester <=> Enoylglutaryl-[acp] methyl ester + H2O (R10117, EC 4.2.1.59). Catalysed by 3-hydroxyacyl-[acyl-carrier-protein] dehydratase: LPB144_03400, LPB144_03630.
5) Enoylglutaryl-[acp] methyl ester <=> Glutaryl-[acp] methyl ester. Enoylglutaryl-[acp] methyl ester + NADPH + H+ <=> Glutaryl-[acp] methyl ester + NADP+ (R10118, EC 1.3.1.10). Catalysed by enoyl-[acyl-carrier protein] reductase I: LPB144_00590.
6) Glutaryl-[acp] methyl ester <=> 3-Ketopimeloyl-[acp] methyl ester. Glutaryl-[acp] methyl ester + Malonyl-[acyl-carrier protein] <=> 3-Ketopimeloyl-[acp] methyl ester + CO2 + Acyl-carrier protein (R10119, EC 2.3.1.179, 2.3.1.41). Catalysed by 3-oxoacyl-[acyl-carrier-protein] synthase I: LPB144_03365, LPB144_03635; 3-oxoacyl-[acyl-carrier-protein] synthase II: LPB144_10090.
7) 3-Ketopimeloyl-[acp] methyl ester <=> 3-Hydroxypimeloyl-[acp] methyl ester. 3-Ketopimeloyl-[acp] methyl ester + NADPH + H+ <=> 3-Hydroxypimeloyl-[acp] methyl ester + NADP+ (R10120, EC 1.1.1.100). Catalysed by 3-oxoacyl-[acyl-carrier protein] reductase: LPB144_03180, LPB144_03345, LPB144_03910.
8) 3-Hydroxypimeloyl-[acp] methyl ester <=> Enoylpimeloyl-[acp] methyl ester. 3-Hydroxypimeloyl-[acp] methyl ester <=> Enoylpimeloyl-[acp] methyl ester + H2O (R10121, EC 4.2.1.59). Catalysed by 3-hydroxyacyl-[acyl-carrier-protein] dehydratase: LPB144_03400, LPB144_03630.
9) Enoylpimeloyl-[acp] methyl ester <=> Pimeloyl-[acyl-carrier protein] methyl ester. Enoylpimeloyl-[acp] methyl ester + NADPH + H+ <=> Pimeloyl-[acyl-carrier protein] methyl ester + NADP+ (R10122, EC 1.3.1.10). Catalysed by enoyl-[acyl-carrier protein] reductase I: LPB144_00590.
10) Pimeloyl-[acyl-carrier protein] methyl ester <=> Pimeloyl-[acyl-carrier protein]. Reaction R09725. No gene is listed for this step.

Methionine biosynthesis, aspartate => homoserine => methionine (module M00017, partly present)
1) L-Aspartate <=> 4-Phospho-L-aspartate. Reaction R00480 (LPB144_03805, LPB144_09495, LPB144_02250), as in step 1 of module M00527.
2) 4-Phospho-L-aspartate <=> L-Aspartate 4-semialdehyde. Reaction R02291 (LPB144_10225), as in step 2 of module M00527.
3) L-Aspartate 4-semialdehyde <=> L-Homoserine. Reaction R01773 (LPB144_02250), as in step 3 of module M00018. Alternatively: Reaction R01775 (LPB144_02250), as in step 3 of module M00018.
4) L-Homoserine <=> O-Succinyl-L-homoserine. Reaction R01777. No gene is listed for this step.
5) O-Succinyl-L-homoserine <=> L-Cystathionine. Reaction R03260. No gene is listed for this step.
6) From the product of step 3: L-Homoserine <=> O-Phospho-L-homoserine. Reaction R01771 (LPB144_02255), as in step 4 of module M00018.
7) O-Phospho-L-homoserine <=> L-Cystathionine. Reaction R13363. No gene is listed for this step.
8) L-Cystathionine <=> L-Homocysteine. L-Cystathionine + H2O <=> L-Homocysteine + Ammonia + Pyruvate (R01286, EC 4.4.1.13). Catalysed by cysteine-S-conjugate beta-lyase: LPB144_01000, LPB144_09850.
9) L-Homocysteine <=> L-Methionine. 5-Methyltetrahydrofolate + L-Homocysteine <=> Tetrahydrofolate + L-Methionine (R00946, EC 2.1.1.13). Catalysed by 5-methyltetrahydrofolate--homocysteine methyltransferase: LPB144_07575, LPB144_07580.

Siroheme biosynthesis, glutamyl-tRNA => siroheme (module M00846, partly present)
1) L-Glutamyl-tRNA(Glu) <=> (S)-4-Amino-5-oxopentanoate. Reaction R04109 (LPB144_10795), as in step 2 of module M00121.
2) (S)-4-Amino-5-oxopentanoate <=> 5-Aminolevulinate. Reaction R02272 (LPB144_07980), as in step 3 of module M00121.
3) 5-Aminolevulinate <=> Porphobilinogen. Reaction R00036 (LPB144_10770), as in step 4 of module M00121.
4) Porphobilinogen <=> Hydroxymethylbilane. Reaction R00084 (LPB144_10790), as in step 5 of module M00121.
5) Hydroxymethylbilane <=> Uroporphyrinogen III. Reaction R03165 (LPB144_08665, LPB144_10785), as in step 6 of module M00121.
6) Uroporphyrinogen III <=> Precorrin 2. 2 S-Adenosyl-L-methionine + Uroporphyrinogen III <=> 2 S-Adenosyl-L-homocysteine + Precorrin 2 (R03194, EC 2.1.1.107). Catalysed by uroporphyrin-III C-methyltransferase: LPB144_07600.
7) Precorrin 2 <=> Sirohydrochlorin. Precorrin 2 + NAD+ <=> Sirohydrochlorin + NADH + H+ (R03947, EC 1.3.1.76). Catalysed by precorrin-2 dehydrogenase: LPB144_07595.
8) Sirohydrochlorin <=> Siroheme. Reaction R02864. No gene is listed for this step.

NAD biosynthesis, tryptophan => quinolinate => NAD (module M00912, partly present)
1) L-Tryptophan <=> L-Formylkynurenine. L-Tryptophan + Oxygen <=> L-Formylkynurenine (R00678, EC 1.13.11.11). Catalysed by tryptophan 2,3-dioxygenase: LPB144_11040.
2) L-Formylkynurenine <=> L-Kynurenine. Reaction R01959. No gene is listed for this step.
3) L-Kynurenine <=> 3-Hydroxy-L-kynurenine. L-Kynurenine + Oxygen + NADPH + H+ <=> 3-Hydroxy-L-kynurenine + NADP+ + H2O (R01960, EC 1.14.13.9). Catalysed by kynurenine 3-monooxygenase: LPB144_13010.
4) 3-Hydroxy-L-kynurenine <=> 3-Hydroxyanthranilate. 3-Hydroxy-L-kynurenine + H2O <=> 3-Hydroxyanthranilate + L-Alanine (R02668, EC 3.7.1.3). Catalysed by kynureninase: LPB144_12975.
5) 3-Hydroxyanthranilate <=> 2-Amino-3-carboxymuconate semialdehyde. 3-Hydroxyanthranilate + Oxygen <=> 2-Amino-3-carboxymuconate semialdehyde (R02665, EC 1.13.11.6). Catalysed by 3-hydroxyanthranilate 3,4-dioxygenase: LPB144_10040.
6) 2-Amino-3-carboxymuconate semialdehyde <=> Quinolinate. Quinolinate + H2O <=> 2-Amino-3-carboxymuconate semialdehyde (R04293). Non-enzymatic.
7) Quinolinate <=> Nicotinate D-ribonucleotide. Nicotinate D-ribonucleotide + Diphosphate + CO2 <=> Quinolinate + 5-Phospho-alpha-D-ribose 1-diphosphate (R03348, EC 2.4.2.19). Catalysed by nicotinate-nucleotide pyrophosphorylase (carboxylating): LPB144_04400.
8) Nicotinate D-ribonucleotide <=> Deamino-NAD+. ATP + Nicotinate D-ribonucleotide <=> Diphosphate + Deamino-NAD+ (R03005, EC 2.7.7.18). Catalysed by nicotinate-nucleotide adenylyltransferase: LPB144_09900.
9) Deamino-NAD+ <=> NAD+. ATP + Deamino-NAD+ + Ammonia <=> AMP + Diphosphate + NAD+ (R00189, EC 6.3.1.5). Catalysed by NAD+ synthase: LPB144_12715.

De novo pyrimidine biosynthesis, glutamine (+ PRPP) => UMP (module M00051, partly present)
1) L-Glutamine <=> Carbamoyl phosphate. 2 ATP + L-Glutamine + HCO3- + H2O <=> 2 ADP + Orthophosphate + L-Glutamate + Carbamoyl phosphate (R00575, EC 6.3.5.5). Catalysed by carbamoyl-phosphate synthase large subunit: LPB144_04515; carbamoyl-phosphate synthase small subunit: LPB144_12590.
2) Carbamoyl phosphate <=> N-Carbamoyl-L-aspartate. Carbamoyl phosphate + L-Aspartate <=> Orthophosphate + N-Carbamoyl-L-aspartate (R01397, EC 2.1.3.2). Catalysed by aspartate carbamoyltransferase catalytic subunit: LPB144_02810.
3) N-Carbamoyl-L-aspartate <=> (S)-Dihydroorotate. (S)-Dihydroorotate + H2O <=> N-Carbamoyl-L-aspartate (R01993, EC 3.5.2.3). Catalysed by dihydroorotase: LPB144_04250, LPB144_08650.
4) (S)-Dihydroorotate <=> Orotate. (S)-Dihydroorotate + Quinone <=> Orotate + Hydroquinone (R01868, EC 1.3.5.2). Catalysed by dihydroorotate dehydrogenase: LPB144_00160.
5) Orotate + 5-Phospho-alpha-D-ribose 1-diphosphate <=> Orotidine 5'-phosphate. Orotidine 5'-phosphate + Diphosphate <=> Orotate + 5-Phospho-alpha-D-ribose 1-diphosphate (R01870, EC 2.4.2.10). Catalysed by orotate phosphoribosyltransferase: LPB144_13140.
6) Orotidine 5'-phosphate <=> UMP. Orotidine 5'-phosphate <=> UMP + CO2 (R00965, EC 4.1.1.23). Catalysed by orotidine-5'-phosphate decarboxylase: LPB144_06995.

Arginine biosynthesis, glutamate => acetylcitrulline => arginine (module M00845, partly present)
1) L-Glutamate <=> N-Acetyl-L-glutamate. Reaction R00259. No gene is listed for this step.
2) N-Acetyl-L-glutamate <=> N-Acetyl-L-glutamate 5-phosphate. ATP + N-Acetyl-L-glutamate <=> ADP + N-Acetyl-L-glutamate 5-phosphate (R02649, EC 2.7.2.8). Catalysed by acetylglutamate kinase: LPB144_01765.
3) N-Acetyl-L-glutamate 5-phosphate <=> N-Acetyl-L-glutamate 5-semialdehyde. N-Acetyl-L-glutamate 5-semialdehyde + Orthophosphate + NADP+ <=> N-Acetyl-L-glutamate 5-phosphate + NADPH + H+ (R03443, EC 1.2.1.38). Catalysed by N-acetyl-gamma-glutamyl-phosphate reductase: LPB144_01745.
4) N-Acetyl-L-glutamate 5-semialdehyde <=> N-Acetylornithine. N-Acetylornithine + 2-Oxoglutarate <=> N-Acetyl-L-glutamate 5-semialdehyde + L-Glutamate (R02283, EC 2.6.1.11). Catalysed by acetylornithine/N-succinyldiaminopimelate aminotransferase: LPB144_01050, LPB144_01755.
5) N-Acetylornithine + Carbamoyl phosphate <=> N-Acetyl-L-citrulline. Reaction R07245. No gene is listed for this step.
6) N-Acetyl-L-citrulline <=> L-Citrulline. N-Acetyl-L-citrulline + H2O <=> Acetate + L-Citrulline (R09107, EC 3.5.1.16). Catalysed by acetylornithine deacetylase: LPB144_01770.
7) L-Citrulline + L-Aspartate <=> N-(L-Arginino)succinate. ATP + L-Citrulline + L-Aspartate <=> AMP + Diphosphate + N-(L-Arginino)succinate (R01954, EC 6.3.4.5). Catalysed by argininosuccinate synthase: LPB144_01740.
8) N-(L-Arginino)succinate <=> L-Arginine + Fumarate. N-(L-Arginino)succinate <=> Fumarate + L-Arginine (R01086, EC 4.3.2.1). Catalysed by argininosuccinate lyase: LPB144_01775.

PreQ1 biosynthesis, GTP => 7-Aminomethyl-7-deazaguanine (module M00988, partly present)
1) GTP <=> Formamidopyrimidine nucleoside triphosphate. Reaction R00428 (LPB144_04210, LPB144_12890), as in step 1 of module M00126.
2) Formamidopyrimidine nucleoside triphosphate <=> 2,5-Diaminopyrimidine nucleoside triphosphate. Reaction R05046 (LPB144_04210, LPB144_12890), as in step 2 of module M00126.
3) 2,5-Diaminopyrimidine nucleoside triphosphate <=> 2,5-Diamino-6-(5'-triphosphoryl-3',4'-trihydroxy-2'-oxopentyl)-amino-4-oxopyrimidine. Reaction R05048 (LPB144_04210, LPB144_12890), as in step 3 of module M00126.
4) 2,5-Diamino-6-(5'-triphosphoryl-3',4'-trihydroxy-2'-oxopentyl)-amino-4-oxopyrimidine <=> 7,8-Dihydroneopterin 3'-triphosphate. Reaction R04639 (LPB144_04210, LPB144_12890), as in step 4 of module M00126.
5) 7,8-Dihydroneopterin 3'-triphosphate <=> 6-Carboxy-5,6,7,8-tetrahydropterin. 7,8-Dihydroneopterin 3'-triphosphate + H2O <=> 6-Carboxy-5,6,7,8-tetrahydropterin + Acetaldehyde + Triphosphate (R09959, EC 4.1.2.50). Catalysed by 6-pyruvoyltetrahydropterin/6-carboxytetrahydropterin synthase: LPB144_06295, LPB144_10180.
6) 6-Carboxy-5,6,7,8-tetrahydropterin <=> 7-Carboxy-7-carbaguanine. 6-Carboxy-5,6,7,8-tetrahydropterin <=> 7-Carboxy-7-carbaguanine + Ammonia (R10002, EC 4.3.99.3). Catalysed by 7-carboxy-7-deazaguanine synthase: LPB144_12835.
7) 7-Carboxy-7-carbaguanine <=> 7-Cyano-7-carbaguanine. Reaction R09978. No gene is listed for this step.
8) 7-Cyano-7-carbaguanine <=> 7-Aminomethyl-7-carbaguanine. Reaction R07605. No gene is listed for this step.

Shikimate pathway, phosphoenolpyruvate + erythrose-4P => chorismate (module M00022, partly present)
1) Phosphoenolpyruvate + D-Erythrose 4-phosphate <=> 2-Dehydro-3-deoxy-D-arabino-heptonate 7-phosphate. Reaction R01826. No gene is listed for this step.
2) 2-Dehydro-3-deoxy-D-arabino-heptonate 7-phosphate <=> 3-Dehydroquinate. 2-Dehydro-3-deoxy-D-arabino-heptonate 7-phosphate <=> 3-Dehydroquinate + Orthophosphate (R03083, EC 4.2.3.4). Catalysed by 3-dehydroquinate synthase: LPB144_04060.
3) 3-Dehydroquinate <=> 3-Dehydroshikimate. 3-Dehydroquinate <=> 3-Dehydroshikimate + H2O (R03084, EC 4.2.1.10). Catalysed by 3-dehydroquinate dehydratase II: LPB144_02705.
4) 3-Dehydroshikimate <=> Shikimate. Reaction R02413. No gene is listed for this step.
5) Shikimate <=> Shikimate 3-phosphate. ATP + Shikimate <=> ADP + Shikimate 3-phosphate (R02412, EC 2.7.1.71). Catalysed by shikimate kinase: LPB144_00285.
6) Shikimate 3-phosphate <=> 5-O-(1-Carboxyvinyl)-3-phosphoshikimate. Phosphoenolpyruvate + Shikimate 3-phosphate <=> Orthophosphate + 5-O-(1-Carboxyvinyl)-3-phosphoshikimate (R03460, EC 2.5.1.19). Catalysed by 3-phosphoshikimate 1-carboxyvinyltransferase: LPB144_07495.
7) 5-O-(1-Carboxyvinyl)-3-phosphoshikimate <=> Chorismate. 5-O-(1-Carboxyvinyl)-3-phosphoshikimate <=> Chorismate + Orthophosphate (R01714, EC 4.2.3.5). Catalysed by chorismate synthase: LPB144_03535.

Pyrimidine deoxyribonucleotide biosynthesis, UDP => dTTP (module M00938, partly present)
1) UDP <=> dUDP. Reaction R02018 (LPB144_01585, LPB144_09680, LPB144_09675), as in step 7 of module M00053.
2) dUDP <=> dUTP. Reaction R02331 (LPB144_01130), as in step 8 of module M00053.
3) dUTP <=> dUMP. dUTP + H2O <=> dUMP + Diphosphate (R02100, EC 3.6.1.23). Catalysed by dUTP diphosphatase: LPB144_10645.
4) dUMP <=> dTMP. dUMP + 5,10-Methylenetetrahydrofolate <=> Dihydrofolate + dTMP (R02101, EC 2.1.1.45). Catalysed by thymidylate synthase: LPB144_07765.
5) dTMP <=> dTDP. Reaction R02094. No gene is listed for this step.
6) dTDP <=> dTTP. ATP + dTDP <=> ADP + dTTP (R02093, EC 2.7.4.6). Catalysed by nucleoside-diphosphate kinase: LPB144_01130.

Tyrosine degradation, tyrosine => homogentisate (module M00044, partly present)
1) L-Tyrosine <=> 3-(4-Hydroxyphenyl)pyruvate. L-Tyrosine + 2-Oxoglutarate <=> 3-(4-Hydroxyphenyl)pyruvate + L-Glutamate (R00734, EC 2.6.1.1, 2.6.1.9). Catalysed by aspartate aminotransferase: LPB144_07280, LPB144_13080; histidinol-phosphate aminotransferase: LPB144_03205.
2) 3-(4-Hydroxyphenyl)pyruvate <=> Homogentisate. 3-(4-Hydroxyphenyl)pyruvate + Oxygen <=> Homogentisate + CO2 (R02521, EC 1.13.11.27). Catalysed by 4-hydroxyphenylpyruvate dioxygenase: LPB144_11030.
3) Homogentisate <=> 4-Maleylacetoacetate. Homogentisate + Oxygen <=> 4-Maleylacetoacetate (R02519, EC 1.13.11.5). Catalysed by homogentisate 1,2-dioxygenase: LPB144_11025.
4) 4-Maleylacetoacetate <=> 4-Fumarylacetoacetate. Reaction R03181. No gene is listed for this step.
5) 4-Fumarylacetoacetate <=> Acetoacetate + Fumarate. Acetoacetate + Fumarate <=> 4-Fumarylacetoacetate + H2O (R01364, EC 3.7.1.2). Catalysed by fumarylacetoacetase: LPB144_05890.

C5 isoprenoid biosynthesis, mevalonate pathway (module M00095, partly present)
1) Acetyl-CoA <=> Acetoacetyl-CoA. 2 Acetyl-CoA <=> CoA + Acetoacetyl-CoA (R00238, EC 2.3.1.16, 2.3.1.9). Catalysed by acetyl-CoA C-acetyltransferase: LPB144_03990; acetyl-CoA acyltransferase: LPB144_04635.
2) Acetoacetyl-CoA + Acetyl-CoA <=> (S)-3-Hydroxy-3-methylglutaryl-CoA. Reaction R01978. No gene is listed for this step.
3) (S)-3-Hydroxy-3-methylglutaryl-CoA <=> (R)-Mevalonate. Reaction R02082. No gene is listed for this step.
4) (R)-Mevalonate <=> (R)-5-Phosphomevalonate. ATP + (R)-Mevalonate <=> ADP + (R)-5-Phosphomevalonate (R02245, EC 2.7.1.36). Catalysed by mevalonate kinase: LPB144_08995.
5) (R)-5-Phosphomevalonate <=> (R)-5-Diphosphomevalonate. Reaction R03245. No gene is listed for this step.
6) (R)-5-Diphosphomevalonate <=> Isopentenyl diphosphate. ATP + (R)-5-Diphosphomevalonate <=> ADP + Orthophosphate + Isopentenyl diphosphate + CO2 (R01121, EC 4.1.1.33). Catalysed by diphosphomevalonate decarboxylase: LPB144_08990.
7) Isopentenyl diphosphate <=> Dimethylallyl diphosphate (R01123, EC 5.3.3.2). Catalysed by isopentenyl-diphosphate Delta-isomerase: LPB144_06300.

UDP-MurNAc biosynthesis, Fru-6P => UDP-MurNAc (module M00995, partly present)
1) D-Fructose 6-phosphate <=> D-Glucosamine 6-phosphate. L-Glutamine + D-Fructose 6-phosphate <=> L-Glutamate + D-Glucosamine 6-phosphate (R00768, EC 2.6.1.16). Catalysed by glutamine---fructose-6-phosphate transaminase (isomerizing): LPB144_09365.
2) D-Glucosamine 6-phosphate <=> alpha-D-Glucosamine 1-phosphate. Reaction R02060. No gene is listed for this step.
3) alpha-D-Glucosamine 1-phosphate <=> N-Acetyl-alpha-D-glucosamine 1-phosphate. Reaction R05332. No gene is listed for this step.
